Valine, leucine and isoleucine biosynthesis in Methanococcus voltae (strain ATCC BAA-1334 / A3)
Subsystem of Path2Models BMID000000141173, a genome-scale metabolic model of Methanococcus voltae (strain ATCC BAA-1334 / A3). It holds 22 reactions and 18 genes.
The model assigns no subsystems; reactions are grouped by the KEGG pathway of their KEGG reaction, so a group may be only a fragment of its pathway. Arrows are two-way because the pipeline did not curate directions.

1. 2-Acetolactate methylmutase (MNXR6714_i), EC 1.1.1.86, 5.4.99.3
   3-hydroxy-3-methyl-2-oxobutanoate <-> 2-acetyllactate  (intracellular)
   Genes: Mvol_0798
   KEGG R03052, R05071

2. pyruvate:pyruvate acetaldehydetransferase (decarboxylating) (MNXR392_i), EC 2.2.1.6, 4.1.3.18
   H(+) + 2 pyruvate <-> CO(2) + 2-acetyllactate  (intracellular)
   Genes: Mvol_0273 or Mvol_0274 or Mvol_1225 or MetaCyc_GHV9_284_MONOMER or MetaCyc_GHV9_285_MONOMER
   KEGG R00006, R00226

3. pyruvate:2-oxobutanoate acetaldehydetransferase (decarboxylating) (MNXR385_i), EC 2.2.1.6, 4.1.3.18
   H(+) + 2-oxobutanoate + pyruvate <-> (S)-2-hydroxy-2-ethyl-3-oxobutanoate + CO(2)  (intracellular)
   Genes: Mvol_0273 or Mvol_0274 or Mvol_1225 or MetaCyc_GHV9_284_MONOMER or MetaCyc_GHV9_285_MONOMER
   KEGG R08648

4. (S)-2-Aceto-2-hydroxybutanoate:NADP+ oxidoreductase (isomerizing) (MNXR15893_i), EC 1.1.1.86, 5.4.99.3
   (S)-2-hydroxy-2-ethyl-3-oxobutanoate <-> (R)-3-hydroxy-3-methyl-2-oxopentanoate  (intracellular)
   Genes: Mvol_0798
   KEGG R05069

5. (R)-2,3-Dihydroxy-3-methylpentanoate:NADP+ oxidoreductase (isomerizing) (MNXR15892_i), EC 1.1.1.86
   H(+) + (R)-3-hydroxy-3-methyl-2-oxopentanoate + NADPH <-> (2R,3R)-2,3-dihydroxy-3-methylpentanoate + NADP(+)  (intracellular)
   Genes: Mvol_0798
   KEGG R05068

6. (R)-2,3-Dihydroxy-3-methylpentanoate hydro-lyase (MNXR1536_i), EC 4.2.1.9
   H2O + (S)-3-methyl-2-oxovalerate <-> (2R,3R)-2,3-dihydroxy-3-methylpentanoate  (intracellular)
   Genes: Mvol_1711 or MetaCyc_GHV9_1757_MONOMER
   KEGG R05070

7. (R)-2,3-Dihydroxy-3-methylbutanoate:NADP+ oxidoreductase (isomerizing) (MNXR15675_i), EC 1.1.1.86
   H(+) + 3-hydroxy-3-methyl-2-oxobutanoate + NADPH <-> NADP(+) + 2,3-dihydroxy-3-methylbutanoate  (intracellular)
   Genes: Mvol_0798
   KEGG R04440

8. 2,3-Dihydroxy-3-methylbutanoate hydro-lyase (MNXR1535_i), EC 4.2.1.9
   2,3-dihydroxy-3-methylbutanoate <-> H2O + 3-methyl-2-oxobutanoate  (intracellular)
   Genes: Mvol_1711 or MetaCyc_GHV9_1757_MONOMER
   KEGG R01209, R04441

9. L-Valine:2-oxoglutarate aminotransferase (MNXR32586_i), EC 2.6.1.42, 2.6.1.6
   3-methyl-2-oxobutanoate + L-glutamate <-> L-valine zwitterion + 2-oxoglutarate  (intracellular)
   Genes: Mvol_1333 or MetaCyc_GHV9_1359_MONOMER
   KEGG R01214

10. L-Isoleucine:2-oxoglutarate aminotransferase (MNXR31743_i), EC 2.6.1.42, 2.6.1.67
   2-oxoglutarate + L-isoleucine zwitterion <-> (S)-3-methyl-2-oxovalerate + L-glutamate  (intracellular)
   Genes: Mvol_1333 or MetaCyc_GHV9_1359_MONOMER
   KEGG R02199

11. L-Isoleucine:NAD+ oxidoreductase(deaminating) (MNXR14982_i), EC 1.4.1.9
   H2O + L-isoleucine zwitterion + NAD(+) <-> H(+) + NADH(2-) + NH4(+) + (S)-3-methyl-2-oxovalerate  (intracellular)
   Genes: Mvol_1333
   KEGG R02196

12. L-leucine:NAD+ oxidoreductase (deaminating) (MNXR5732_i), EC 1.4.1.9
   H(+) + NADH(2-) + NH4(+) + 4-methyl-2-oxopentanoate <-> L-leucine zwitterion + H2O + NAD(+)  (intracellular)
   Genes: Mvol_1333
   KEGG R01088

13. L-Leucine:2-oxoglutarate aminotransferase (MNXR31792_i), EC 2.6.1.42, 2.6.1.6, 2.6.1.67
   4-methyl-2-oxopentanoate + L-glutamate <-> L-leucine zwitterion + 2-oxoglutarate  (intracellular)
   Genes: Mvol_1333 or MetaCyc_GHV9_1359_MONOMER
   KEGG R01090

14. L-Valine:NAD+ oxidoreductase(deaminating) (MNXR14818_i), EC 1.4.1.23, 1.4.1.9
   H(+) + NADH(2-) + NH4(+) + 3-methyl-2-oxobutanoate <-> L-valine zwitterion + H2O + NAD(+)  (intracellular)
   Genes: Mvol_1333
   KEGG R01434

15. 3-Isopropylmalate:NAD+ oxidoreductase (MNXR3132_i), EC 1.1.1.85
   H(+) + NADH(2-) + (2S)-2-isopropyl-3-oxosuccinate(2-) <-> NAD(+) + (2R,3S)-3-isopropylmalate(2-)  (intracellular)
   Genes: MetaCyc_GHV9_804_MONOMER
   KEGG R04426

16. 3-Isopropylmalate hydro-lyase (MNXR3133_i), EC 4.2.1.33
   (2R,3S)-3-isopropylmalate(2-) <-> 2-isopropylmaleate(2-) + H2O  (intracellular)
   Genes: MetaCyc_GHV9_1717_MONOMER or MetaCyc_GHV9_1667_MONOMER
   KEGG R04001

17. 2-Isopropylmalate hydro-lyase (MNXR3134_i), EC 4.2.1.33
   (2S)-2-isopropylmalate(2-) <-> 2-isopropylmaleate(2-) + H2O  (intracellular)
   Genes: MetaCyc_GHV9_1717_MONOMER or MetaCyc_GHV9_1667_MONOMER
   KEGG R03968

18. L-Valine:pyruvate aminotransferase (MNXR5342_i), EC 2.6.1.66
   3-methyl-2-oxobutanoate + L-alanine zwitterion <-> L-valine zwitterion + pyruvate  (intracellular)
   Genes: Mvol_1333
   KEGG R01215

19. R07399 (MNXR8806_i), EC 2.3.1.182
   H2O + acetyl-CoA(4-) + pyruvate <-> H(+) + CoA + D-citramalate(2-)  (intracellular)
   Genes: Mvol_0864 or MetaCyc_GHV9_877_MONOMER
   KEGG R07399

20. (R)-2-Methylmalate hydro-lyase (MNXR7636_i), EC 4.2.1.35
   H2O + citraconate(2-) <-> D-citramalate(2-)  (intracellular)
   Genes: MetaCyc_GHV9_1667_MONOMER
   KEGG R03896

21. acetyl-CoA:3-methyl-2-oxobutanoate C-acetyltransferase (thioester-hydrolysing, carboxymethyl-forming) (MNXR3135_i), EC 2.3.3.13, 4.1.3.12
   H2O + acetyl-CoA(4-) + 3-methyl-2-oxobutanoate <-> H(+) + CoA + (2S)-2-isopropylmalate(2-)  (intracellular)
   Genes: Mvol_0256 or MetaCyc_GHV9_267_MONOMER or MetaCyc_GHV9_877_MONOMER or MetaCyc_GHV9_1612_MONOMER
   KEGG R01213

22. R01652 (MNXR3962_i), EC 1.1.1.85
   H(+) + (2S)-2-isopropyl-3-oxosuccinate(2-) <-> CO(2) + 4-methyl-2-oxopentanoate  (intracellular)
   KEGG R01652